AGORA 1.03 Fusobacterium mortiferum ATCC 9817: Pyrimidine catabolism
Organism: Fusobacterium mortiferum ATCC 9817
8 reactions and 6 genes.

1. Cytidine Deaminase (CYTD), EC 3.5.4.5
   Cytidine + H2O + H+ → Ammonium + Uridine  (cytosol)
   Genes: 469616.3.peg.395

2. Pyrimidine-Nucleoside Phosphorylase (Uracil) (PYNP2r), EC 2.4.2.2, 2.4.2.3
   phosphate + Uridine ⇌ alpha-D-Ribose 1-phosphate + uracil  (cytosol)
   Genes: 469616.3.peg.397

3. DCMP Deaminase (DCMPDA), EC 3.5.4.12
   dCMP + H2O + H+ ⇌ dUMP + Ammonium  (cytosol)
   Genes: 469616.3.peg.2529

4. Deoxycytidine Deaminase (DCYTD), EC 3.5.4.5
   Deoxycytidine + H2O + H+ → Deoxyuridine + Ammonium  (cytosol)
   Genes: 469616.3.peg.395

5. Dihydropyrimidinase (5, 6-Dihydrouracil) (DHPM1), EC 3.5.2.2
   5,6-dihydrouracil + H2O → N-carbamoyl-beta-alaninate + H+  (cytosol)
   Genes: 469616.3.peg.1940

6. Dihydropyrimidinase (Dihydrothymine) (DHPM2), EC 3.5.2.2
   5,6-dihydrothymine + H2O → 3-Ureidoisobutyrate + H+  (cytosol)
   Genes: 469616.3.peg.1940

7. DUTP Diphosphatase (DUTPDP), EC 3.6.1.-, 3.6.1.23, 3.6.1.9
   dUTP + H2O → dUMP + H+ + Diphosphate  (cytosol)
   Genes: 469616.3.peg.1226

8. P1,P4-Bis(5-nucleosyl)-tetraphosphate nucleotidohydrolase (UP4GH)
   H2O + P1,P4-Bis(5-uridyl) tetraphosphate; UppppU ⇌ 2 H+ + UMP + UTP  (cytosol)
   Genes: 469616.3.peg.202

Genes: 469616.3.peg.395, 469616.3.peg.2529, 469616.3.peg.1940, 469616.3.peg.1226, 469616.3.peg.397, 469616.3.peg.202